# Cardiolipin Biosynthesis CL(a-13:0/18:2(9Z,11Z)/i-18:0/i-15:0)[rac] (SMP0406798)

Organism: Mus musculus
Category: Metabolite Pathway / Metabolic

## Description
Cardiolipin (CL) is an important component of the inner mitochondrial membrane where it constitutes about 20% of the total lipid composition. It is essential for the optimal function of numerous enzymes that are involved in mitochondrial energy metabolism (Wikipedia). Cardiolipin biosynthesis occurs mainly in the mitochondria, but there also exists an alternative synthesis route for CDP-diacylglycerol that takes place in the endoplasmic reticulum. This second route may supplement this pathway. All membrane-localized enzymes are coloured dark green in the image. First, dihydroxyacetone phosphate (or glycerone phosphate) from glycolysis is used by the cytosolic enzyme glycerol-3-phosphate dehydrogenase [NAD(+)] to synthesize sn-glycerol 3-phosphate. Second, the mitochondrial outer membrane enzyme glycerol-3-phosphate acyltransferase esterifies an acyl-group to the sn-1 position of sn-glycerol 3-phosphate to form 1-acyl-sn-glycerol 3-phosphate (lysophosphatidic acid or LPA). Third, the enzyme 1-acyl-sn-glycerol-3-phosphate acyltransferase converts LPA into phosphatidic acid (PA or 1,2-diacyl-sn-glycerol 3-phosphate) by esterifying an acyl-group to the sn-2 position of the glycerol backbone. PA is then transferred to the inner mitochondrial membrane to continue cardiolipin synthesis. Fourth, magnesium-dependent phosphatidate cytidylyltransferase catalyzes the conversion of PA into CDP-diacylglycerol. Fifth, CDP-diacylglycerol--glycerol-3-phosphate 3-phosphatidyltransferase synthesizes phosphatidylglycerophosphate (PGP). Sixth, phosphatidylglycerophosphatase and protein-tyrosine phosphatase dephosphorylates PGP to form phosphatidylglycerol (PG). Last, cardiolipin synthase catalyzes the synthesis of cardiolipin by transferring a phosphatidyl group from a second CDP-diacylglycerol to PG. It requires a divalent metal cation cofactor.

## Reactions among these elements
1. Dihydroxyacetone phosphate + NADH => Glycerol 3-phosphate + NAD; enzyme: Glycerol-3-phosphate dehydrogenase [NAD(+)], cytoplasmic (Gpd1)
2. Anteisotridecanoyl-CoA + Glycerol 3-phosphate => Coenzyme A + LysoPA(a-13:0/0:0); enzyme: Glycerol-3-phosphate acyltransferase
3. LysoPA(a-13:0/0:0) + (9Z,11Z)-Octadecadienoyl-CoA => PA(a-13:0/18:2(9Z,11Z)) + Coenzyme A; enzyme: 1-Acyl-sn-glycerol-3-phosphate acyltransferase epsilon
4. Cytidine triphosphate + PA(a-13:0/18:2(9Z,11Z)) => Pyrophosphate + CDP-DG(a-13:0/18:2(9Z,11Z)); enzyme: Phosphatidate cytidylyltransferase 2
5. CDP-DG(a-13:0/18:2(9Z,11Z)) + Glycerol 3-phosphate => PGP(a-13:0/18:2(9Z,11Z)) + Cytidine monophosphate; enzyme: CDP-diacylglycerol--glycerol-3-phosphate 3-phosphatidyltransferase, mitochondrial

## Proteins
Glycerol-3-phosphate dehydrogenase [NAD(+)], cytoplasmic (Gpd1, P13707); Glycerol-3-phosphate dehydrogenase [NAD(+)], cytoplasmic (Gpd1, Q5DTS5); 1-Acyl-sn-glycerol-3-phosphate acyltransferase epsilon (Agpat5, Q9D1E8); 1-acyl-sn-glycerol-3-phosphate acyltransferase epsilon (Agpat5, Q8CGN6); Phosphatidate cytidylyltransferase 2 (Cds2, Q99L43); Phosphatidate cytidylyltransferase 2 (Cds2, Q6NSU1); CDP-diacylglycerol--glycerol-3-phosphate 3-phosphatidyltransferase, mitochondrial (Pgs1, Q8BHF7); CDP-diacylglycerol--glycerol-3-phosphate 3-phosphatidyltransferase, mitochondrial (Pgs1, Q8R4R7); Phosphatidylglycerophosphatase and protein-tyrosine phosphatase 1 (Ptpmt1, Q66GT5); Phosphatidylglycerophosphatase and protein-tyrosine phosphatase 1 (Ptpmt1, Q9D622); Glycerol-3-phosphate acyltransferase; Cardiolipin synthase

## Genes in the diagram
Gpam, Crls1

## Metabolites
(9Z,11Z)-Octadecadienoyl-CoA; Anteisotridecanoyl-CoA; CDP-DG(a-13:0/18:2(9Z,11Z)); CDP-DG(i-18:0/i-15:0); Coenzyme A; Cytidine monophosphate; Cytidine triphosphate; Dihydroxyacetone phosphate; Glycerol 3-phosphate; Hydrogen Ion; LysoPA(a-13:0/0:0); NAD; NADH; PA(a-13:0/18:2(9Z,11Z)); PG(16:0/16:0); PGP(a-13:0/18:2(9Z,11Z)); Phosphate; Pyrophosphate; Water

## References
PMID 3027100, PMID 3755721, PMID 3015943, PMID 1721057, PMID 16682971, PMID 16141072